ethylene biosynthesis II (microbes) in Isoalcanivorax pacificus
Subsystem of Alcanivorax-pacificus (paromita98/RECONSTRUCTION-OF-GENOME-SCALE-METABOLIC-MODEL), a genome-scale metabolic model of Isoalcanivorax pacificus. It holds 7 reactions and 2 genes.

- H2O + NAD + L-Glutamate5-semialdehyde -> 2 H+ + NADH + L-Glutamate in the cytosol. L-Glutamate 5-semialdehyde:NAD+ oxidoreductase (EC 1.2.1.88, 1.5.1.12), encoded by NZ_CP004387_1_1605592_1607118 or NZ_CP004387_1_773321_771885.
- L-Glutamate5-semialdehyde -> H2O + H+ + 1-Pyrroline-5-carboxylate in the cytosol. L-glutamate 5-semialdehyde dehydratase (spontaneous), no gene assigned.
- 2 H2O + NAD + 1-Pyrroline-5-carboxylate -> H+ + NADH + L-Glutamate in the cytosol. (S)-1-pyrroline-5-carboxylate:NAD+ oxidoreductase (EC 1.2.1.88, 1.5.1.12), encoded by NZ_CP004387_1_1605592_1607118 or NZ_CP004387_1_773321_771885.
- 2 H2O + NADP + 1-Pyrroline-5-carboxylate -> H+ + L-Glutamate + NADPH in the cytosol. (S)-1-pyrroline-5-carboxylate:NADP+ oxidoreductase (EC 1.2.1.88, 1.5.1.12), encoded by NZ_CP004387_1_1605592_1607118 or NZ_CP004387_1_773321_771885.
- 2 H2O + NAD + 3-Hydroxy-L-1-pyrroline-5-carboxylate <-> H+ + NADH + 4-Hydroxy-L-glutamate in the cytosol. L-1-Pyrroline-3-hydroxy-5-carboxylate:NAD+ oxidoreductase (EC 1.2.1.88, 1.5.1.12), encoded by NZ_CP004387_1_1605592_1607118 or NZ_CP004387_1_773321_771885.
- 2 H2O + NADP + 3-Hydroxy-L-1-pyrroline-5-carboxylate <-> H+ + NADPH + 4-Hydroxy-L-glutamate in the cytosol. L-1-Pyrroline-3-hydroxy-5-carboxylate:NADP+ oxidoreductase (EC 1.2.1.88, 1.5.1.12), encoded by NZ_CP004387_1_1605592_1607118 or NZ_CP004387_1_773321_771885.
- 2 H+ + NADH + 4-Hydroxy-L-glutamate <-> H2O + NAD + L-4-Hydroxyglutamatesemialdehyde in the cytosol. L-erythro-4-Hydroxyglutamate:NAD+ oxidoreductase (EC 1.2.1.88, 1.5.1.12), encoded by NZ_CP004387_1_1605592_1607118 or NZ_CP004387_1_773321_771885.

Genes: NZ_CP004387_1_1605592_1607118, NZ_CP004387_1_773321_771885